A KEGG organism pathway
Organism: Sphingobium sp. TKS (Prokaryotes > Bacteria > Alphaproteobacteria > Sphingobium) (part 7 of 9)
Derived from the reference map by orthology, which does not show that the pathway is active here.

[Further reactions]
Pyruvate <=> (R)-Lactate. (R)-Lactate + NAD+ <=> Pyruvate + NADH + H+ (R00704, EC 1.1.1.28). Catalysed by D-lactate dehydrogenase: K426_26080.
Pyruvate <=> L-Cysteine. L-Cysteine + H2O <=> Hydrogen sulfide + Pyruvate + Ammonia (R00782, EC 4.4.1.13). Catalysed by cysteine-S-conjugate beta-lyase: K426_04000.
L-Cystine <=> Thiocysteine. L-Cystine + H2O <=> Pyruvate + Ammonia + Thiocysteine (R02408, EC 4.4.1.13). Catalysed by cysteine-S-conjugate beta-lyase: K426_04000.
L-Cysteate <=> 3-Sulfopyruvate. L-Cysteate + 2-Oxoglutarate <=> 3-Sulfopyruvate + L-Glutamate (R02433, EC 2.6.1.1). Catalysed by aspartate aminotransferase: K426_19840.
Pyruvate <=> D-Alanine. D-Alanine + 2-Oxoglutarate <=> Pyruvate + D-Glutamate (R01148, EC 2.6.1.21). Catalysed by D-alanine transaminase: K426_20345.
D-Alanine <=> D-Alanyl-D-alanine. ATP + 2 D-Alanine <=> ADP + Orthophosphate + D-Alanyl-D-alanine (R01150, EC 6.3.2.4). Catalysed by D-alanine-D-alanine ligase: ddl (K426_16580).
Pyruvate <=> D-Alanine. D-Amino acid + Pyruvate <=> 2-Oxo acid + D-Alanine (R01344, EC 2.6.1.21). Catalysed by D-alanine transaminase: K426_20345.
Pyruvate <=> Mercaptopyruvate. Mercaptopyruvate + Thioredoxin <=> Hydrogen sulfide + Pyruvate + Thioredoxin disulfide (R03105, EC 2.8.1.2). Catalysed by thiosulfate/3-mercaptopyruvate sulfurtransferase: K426_04005.
3-Sulfinylpyruvate <=> 3-Sulfino-L-alanine. 3-Sulfino-L-alanine + 2-Oxoglutarate <=> 3-Sulfinylpyruvate + L-Glutamate (R02619, EC 2.6.1.1). Catalysed by aspartate aminotransferase: K426_19840.
L-Cysteine + [Enzyme]-cysteine <=> [Enzyme]-S-sulfanylcysteine. [Enzyme]-cysteine + L-Cysteine <=> [Enzyme]-S-sulfanylcysteine + L-Alanine (R07460, EC 2.8.1.7). Catalysed by cysteine desulfurase: K426_12365, K426_12370.
Mercaptopyruvate <=> L-Cysteine. L-Cysteine + 2-Oxoglutarate <=> Mercaptopyruvate + Glutamate (R00896, EC 2.6.1.1). Catalysed by aspartate aminotransferase: K426_19840.
Phosphoenolpyruvate <=> Pyruvate. Nucleoside triphosphate + Pyruvate <=> NDP + Phosphoenolpyruvate (R02320, EC 2.7.1.40). Catalysed by pyruvate kinase: K426_06460, K426_21909.
Phosphoenolpyruvate <=> Enolpyruvoyl-2-diphospho-5'-guanosine. Phosphoenolpyruvate + GTP <=> Enolpyruvoyl-2-diphospho-5'-guanosine + Diphosphate (R12646, EC 2.7.7.105). Catalysed by 2-phospho-L-lactate/phosphoenolpyruvate guanylyltransferase: K426_20940.
Enolpyruvoyl-2-diphospho-5'-guanosine <=> Dehydro coenzyme F420-0. Enolpyruvoyl-2-diphospho-5'-guanosine + 7,8-Didemethyl-8-hydroxy-5-deazariboflavin <=> GMP + Dehydro coenzyme F420-0 (R12648, EC 2.7.8.28). Catalysed by LPPG:FO 2-phospho-L-lactate transferase: K426_20935.
Oxaloacetate <=> L-Aspartate. L-Aspartate + H2O + Oxygen <=> Oxaloacetate + Ammonia + Hydrogen peroxide (R00357, EC 1.4.3.16). Catalysed by L-aspartate oxidase: K426_05830.
Glyoxylate <=> Glycolate. Glycolate + NAD+ <=> Glyoxylate + NADH + H+ (R00717, EC 1.1.1.26). Catalysed by glyoxylate reductase: K426_08100.
2-Oxoglutarate <=> Succinyl-CoA. 2-Oxoglutarate + CoA + NAD+ <=> Succinyl-CoA + CO2 + NADH + H+ (R08549, EC 1.2.1.105). Catalysed by 2-oxoglutarate dehydrogenase E1 component: sucA; dihydrolipoyl dehydrogenase: K426_14080, K426_14860; 2-oxoglutarate dehydrogenase E2 component (dihydrolipoamide succinyltransferase): K426_14865.
D-Glutamate <=> D-Glutamine. D-Glutamine + H2O <=> D-Glutamate + Ammonia (R01579, EC 3.5.1.2). Catalysed by glutaminase: K426_12445; phosphoribosylformylglycinamidine synthase subunit PurQ / glutaminase: K426_09530.
(3S)-Citramalyl-CoA <=> (S)-2-Methylmalate. Succinyl-CoA + (S)-2-Methylmalate <=> Succinate + (3S)-Citramalyl-CoA (R03154, EC 2.8.3.22). Catalysed by itaconate CoA-transferase: K426_18730.
2-Hydroxy-2,4-pentadienoate <=> 2-Hydroxy-6-oxonona-2,4-diene-1,9-dioate. 2-Hydroxy-2,4-pentadienoate + Succinate <=> 2-Hydroxy-6-oxonona-2,4-diene-1,9-dioate + H2O (R02603, EC 3.7.1.14). Catalysed by 2-hydroxy-6-oxonona-2,4-dienedioate hydrolase: K426_04865, K426_12680, K426_15850, K426_18715.
2-Methylpropanoyl-CoA <=> 2-Methylprop-2-enoyl-CoA. 2-Methylpropanoyl-CoA + Acceptor <=> 2-Methylprop-2-enoyl-CoA + Reduced acceptor (R02661, EC 1.3.8.7). Catalysed by acyl-CoA dehydrogenase: K426_12235, K426_16235, K426_18720, K426_23119, K426_23324, K426_23964, K426_24089, K426_25044, K426_29255.
2-Methylprop-2-enoyl-CoA <=> (S)-3-Hydroxyisobutyryl-CoA. 2-Methylprop-2-enoyl-CoA + H2O <=> (S)-3-Hydroxyisobutyryl-CoA (R04224, EC 4.2.1.17). Catalysed by enoyl-CoA hydratase: K426_14135; 3-hydroxyacyl-CoA dehydrogenase / enoyl-CoA hydratase / 3-hydroxybutyryl-CoA epimerase: K426_14165, K426_23904.
(S)-3-Hydroxyisobutyrate <=> (S)-Methylmalonate semialdehyde. (S)-3-Hydroxyisobutyrate + NAD+ <=> (S)-Methylmalonate semialdehyde + NADH + H+ (R05066, EC 1.1.1.31). Catalysed by 3-hydroxyisobutyrate dehydrogenase: K426_14130, K426_23659.
(S)-Methylmalonate semialdehyde <=> Propanoyl-CoA. (S)-Methylmalonate semialdehyde + CoA + NAD+ <=> Propanoyl-CoA + CO2 + NADH + H+ (R00935, EC 1.2.1.27). Catalysed by malonate-semialdehyde dehydrogenase (acetylating) / methylmalonate-semialdehyde dehydrogenase: K426_22059.
(S)-Methylmalonate semialdehyde <=> Methylmalonate. (S)-Methylmalonate semialdehyde + NAD+ + H2O <=> Methylmalonate + NADH + H+ (R03869, EC 1.2.1.3). Catalysed by aldehyde dehydrogenase (NAD+): K426_13765, K426_14660, K426_23379, K426_23394, K426_23529, K426_23619, K426_24309.
2-Methylpropanoyl-CoA <=> [Dihydrolipoyllysine-residue (2-methylpropanoyl)transferase] S-(2-methylpropanoyl)dihydrolipoyllysine. 2-Methylpropanoyl-CoA + Enzyme N6-(dihydrolipoyl)lysine <=> CoA + [Dihydrolipoyllysine-residue (2-methylpropanoyl)transferase] S-(2-methylpropanoyl)dihydrolipoyllysine (R02662, EC 2.3.1.168). Catalysed by 2-oxoisovalerate dehydrogenase E2 component (dihydrolipoyl transacylase): K426_07830.
(9Z,12Z,15Z)-Octadecatrienoic acid <=> Phosphatidylcholine. Phosphatidylcholine + H2O <=> 1-Acyl-sn-glycero-3-phosphocholine + (9Z,12Z,15Z)-Octadecatrienoic acid (R07859, EC 3.1.1.4). Catalysed by phospholipase A1/A2: K426_19265, K426_30100.
(9Z,12Z,15Z)-Octadecatrienoic acid <=> Phosphatidylcholine. Phosphatidylcholine + H2O <=> 2-Acyl-sn-glycero-3-phosphocholine + (9Z,12Z,15Z)-Octadecatrienoic acid (R07860, EC 3.1.1.32). Catalysed by phospholipase A1/A2: K426_19265, K426_30100.
D-Phenylalanine <=> Phenylpyruvate. D-Phenylalanine + H2O + Quinone <=> Phenylpyruvate + Ammonia + Hydroquinone (R01374, EC 1.4.5.1). Catalysed by D-amino-acid dehydrogenase: K426_07255.
Phenylpyruvate <=> 2-Hydroxyphenylacetate. Phenylpyruvate + Oxygen <=> 2-Hydroxyphenylacetate + CO2 (R01372, EC 1.13.11.27). Catalysed by 4-hydroxyphenylpyruvate dioxygenase: K426_21339.
D-Phenylalanine <=> Phenylpyruvate. D-Phenylalanine + 2-Oxoglutarate <=> Phenylpyruvate + D-Glutamate (R01582, EC 2.6.1.21). Catalysed by D-alanine transaminase: K426_20345.
L-Phenylalanine <=> 2-Phenylacetamide. L-Phenylalanine + Oxygen <=> 2-Phenylacetamide + CO2 (R00698, EC 1.11.1.21). Catalysed by catalase-peroxidase: K426_25254.
L-Phenylalanine <=> L-Tyrosine. Tetrahydrobiopterin + L-Phenylalanine + Oxygen <=> Dihydrobiopterin + L-Tyrosine + H2O (R01795, EC 1.14.16.1). Catalysed by phenylalanine-4-hydroxylase: phhA (K426_21344), phhA (K426_22644).
Mandelonitrile <=> Prunasin. Prunasin + H2O <=> Mandelonitrile + D-Glucose (R02558, EC 3.2.1.21). Catalysed by beta-glucosidase: K426_19880.
Prunasin <=> Amygdalin. Prunasin + D-Glucose <=> Amygdalin + H2O (R02985, EC 3.2.1.21). Catalysed by beta-glucosidase: K426_19880.
Quercetin <=> Isoquercitrin. Isoquercitrin + H2O <=> Quercetin + beta-D-Glucose (R13065, EC 3.2.1.21). Catalysed by beta-glucosidase: K426_19880.
4-Coumaryl alcohol <=> p-Hydroxyphenyl lignin (R04007, EC 1.11.1.21). Catalysed by catalase-peroxidase: K426_25254.
Coniferyl alcohol <=> Guaiacyl lignin (R02596, EC 1.11.1.21). Catalysed by catalase-peroxidase: K426_25254.
Sinapyl alcohol <=> Syringyl lignin (R03919, EC 1.11.1.21). Catalysed by catalase-peroxidase: K426_25254.
Itaconate <=> Itaconyl-CoA. ATP + Itaconate + CoA <=> ADP + Orthophosphate + Itaconyl-CoA (R02404, EC 6.2.1.5). Catalysed by succinyl-CoA synthetase alpha subunit: K426_14875; succinyl-CoA synthetase beta subunit: sucC.
Itaconate <=> Itaconyl-CoA. Succinyl-CoA + Itaconate <=> Succinate + Itaconyl-CoA (R02407, EC 2.8.3.-). Catalysed by itaconate CoA-transferase: K426_04025; itaconate CoA-transferase: K426_18730.
GTP <=> GMP. GTP + H2O <=> GMP + Diphosphate (R00426, EC 3.6.1.9). Catalysed by nucleoside triphosphate diphosphatase: K426_12965.
GTP <=> Guanosine 3'-diphosphate 5'-triphosphate. ATP + GTP <=> AMP + Guanosine 3'-diphosphate 5'-triphosphate (R00429, EC 2.7.6.5). Catalysed by GTP diphosphokinase / guanosine-3',5'-bis(diphosphate) 3'-diphosphatase: K426_04555, K426_05740.
Guanosine 3'-diphosphate 5'-triphosphate <=> Guanosine 3',5'-bis(diphosphate). Guanosine 3'-diphosphate 5'-triphosphate + H2O <=> Guanosine 3',5'-bis(diphosphate) + Orthophosphate (R03409, EC 3.6.1.11, 3.6.1.40). Catalysed by exopolyphosphatase / guanosine-5'-triphosphate,3'-diphosphate pyrophosphatase: K426_02605, K426_05865.
Guanosine 3',5'-bis(diphosphate) <=> GDP. Guanosine 3',5'-bis(diphosphate) + H2O <=> GDP + Diphosphate (R00336, EC 3.1.7.2). Catalysed by GTP diphosphokinase / guanosine-3',5'-bis(diphosphate) 3'-diphosphatase: K426_04555, K426_05740.
GDP <=> GTP. GTP + Pyruvate <=> GDP + Phosphoenolpyruvate (R00430, EC 2.7.1.40). Catalysed by pyruvate kinase: K426_06460, K426_21909.
GTP <=> 3',5'-Cyclic GMP. GTP <=> 3',5'-Cyclic GMP + Diphosphate (R00434, EC 4.6.1.1). Catalysed by adenylate cyclase: K426_22404.
Xanthosine 5'-phosphate <=> Xanthosine. Xanthosine 5'-phosphate + H2O <=> Xanthosine + Orthophosphate (R02719, EC 3.1.3.5). Catalysed by 5'/3'-nucleotidase: surE.
dGTP <=> dGMP. dGTP + H2O <=> dGMP + Diphosphate (R01855, EC 3.6.1.-). Catalysed by XTP/dITP diphosphohydrolase: K426_06400.
dGTP <=> Deoxyguanosine. dGTP + H2O <=> Deoxyguanosine + Triphosphate (R01856, EC 3.1.5.1). Catalysed by dGTPase: K426_16555, K426_25369.
Deoxyguanosine <=> dGMP. dGMP + H2O <=> Deoxyguanosine + Orthophosphate (R01968, EC 3.1.3.5). Catalysed by 5'/3'-nucleotidase: surE.
Dihydrofolate <=> Folate. Dihydrofolate + NAD+ <=> Folate + NADH + H+ (R02235, EC 1.5.1.3). Catalysed by dihydrofolate reductase: K426_14420.
Folate <=> Tetrahydrofolate. Tetrahydrofolate + 2 NAD+ <=> Folate + 2 NADH + 2 H+ (R00937, EC 1.5.1.3). Catalysed by dihydrofolate reductase: K426_14420.
Tetrahydrofolate <=> 10-Formyltetrahydrofolate. 10-Formyltetrahydrofolate + H2O <=> Formate + Tetrahydrofolate (R00944, EC 3.5.1.10). Catalysed by formyltetrahydrofolate deformylase: K426_09670, purU (K426_16125).
Folinic acid <=> 5,10-Methenyltetrahydrofolate. ATP + Folinic acid + H+ <=> ADP + Orthophosphate + 5,10-Methenyltetrahydrofolate (R02301, EC 6.3.3.2). Catalysed by 5-formyltetrahydrofolate cyclo-ligase: K426_07850.
Tetrahydrofolate <=> 10-Formyltetrahydrofolate. L-Methionyl-tRNA + 10-Formyltetrahydrofolate <=> Tetrahydrofolate + N-Formylmethionyl-tRNA (R03940, EC 2.1.2.9). Catalysed by methionyl-tRNA formyltransferase: K426_15360, K426_20865.
Tetrahydrofolate <=> 5,10-Methenyltetrahydrofolate. 5'-Phosphoribosylglycinamide + 5,10-Methenyltetrahydrofolate + H2O <=> 5'-Phosphoribosyl-N-formylglycinamide + Tetrahydrofolate (R04326, EC 2.1.2.2). Catalysed by phosphoribosylglycinamide formyltransferase 1: K426_05840.
Folate <=> Tetrahydrofolate. Tetrahydrofolate + 2 NADP+ <=> Folate + 2 NADPH + 2 H+ (R00940, EC 1.5.1.3). Catalysed by dihydrofolate reductase: K426_14420.
Dihydrofolate <=> Folate. Dihydrofolate + NADP+ <=> Folate + NADPH + H+ (R02236, EC 1.5.1.3). Catalysed by dihydrofolate reductase: K426_14420.
Thiosulfate <=> Sulfite. Thiosulfate + Cyanide ion <=> Sulfite + Thiocyanate (R01931, EC 2.8.1.1). Catalysed by thiosulfate/3-mercaptopyruvate sulfurtransferase: K426_04005.
Sulfite <=> Sulfate. Sulfite + H2O + 2 Ferricytochrome c <=> Sulfate + 2 Ferrocytochrome c + 2 H+ (R00528, EC 1.8.2.1). Catalysed by sulfite dehydrogenase (cytochrome) subunit A: K426_21194.
AMP <=> Adenine. AMP + H2O <=> Adenine + D-Ribose 5-phosphate (R00182, EC 3.2.2.4). Catalysed by AMP nucleosidase: K426_13170.
Adenosine <=> Adenine. Adenosine + Orthophosphate <=> Adenine + alpha-D-Ribose 1-phosphate (R01561, EC 2.4.2.1). Catalysed by purine-nucleoside/S-methyl-5'-thioadenosine phosphorylase / adenosine deaminase: K426_00330.
AMP <=> Adenine. AMP + Diphosphate <=> Adenine + 5-Phospho-alpha-D-ribose 1-diphosphate (R00190, EC 2.4.2.7). Catalysed by adenine phosphoribosyltransferase: K426_05535.
ATP <=> AMP. ATP + H2O <=> AMP + Diphosphate (R00087, EC 3.6.1.9). Catalysed by nucleoside triphosphate diphosphatase: K426_12965.
ATP <=> 3',5'-Cyclic AMP. ATP <=> 3',5'-Cyclic AMP + Diphosphate (R00089, EC 4.6.1.1). Catalysed by adenylate cyclase: K426_22404.
3',5'-Cyclic AMP <=> AMP. 3',5'-Cyclic AMP + H2O <=> AMP (R00191, EC 3.1.4.53). Catalysed by 3',5'-cyclic-AMP phosphodiesterase: K426_22359.
dATP <=> dADP. dATP + Pyruvate <=> dADP + Phosphoenolpyruvate (R01138, EC 2.7.1.40). Catalysed by pyruvate kinase: K426_06460, K426_21909.
dADP <=> dAMP. ATP + dAMP <=> ADP + dADP (R01547, EC 2.7.4.3). Catalysed by adenylate kinase: adk.
dAMP <=> Deoxyadenosine. dAMP + H2O <=> Deoxyadenosine + Orthophosphate (R02088, EC 3.1.3.5). Catalysed by 5'/3'-nucleotidase: surE.
Methanesulfonic acid <=> Sulfite. Methanesulfonic acid + Reduced FMN + Oxygen <=> FMN + Sulfite + H2O + Formaldehyde (R10206, EC 1.14.14.34, 1.14.14.5). Catalysed by FMN reductase: K426_23959; alkanesulfonate monooxygenase: K426_24849.
L-Methionine <=> Methanethiol. L-Methionine + H2O <=> Methanethiol + Ammonia + 2-Oxobutanoate (R00654, EC 4.4.1.11). Catalysed by methionine-gamma-lyase: K426_00235.
L-Methionine <=> L-Methionine S-oxide. L-Methionine + Thioredoxin disulfide + H2O <=> L-Methionine S-oxide + Thioredoxin (R02025, EC 1.8.4.14). Catalysed by L-methionine (R)-S-oxide reductase: K426_08545.
Cob(I)yrinate a,c diamide <=> Adenosyl cobyrinate a,c diamide. Cob(I)yrinate a,c diamide + ATP <=> Adenosyl cobyrinate a,c diamide + Triphosphate (R05220, EC 2.5.1.17). Catalysed by cob(I)alamin adenosyltransferase: K426_19980; cob(I)alamin adenosyltransferase: K426_22449.
1-(5'-Phosphoribosyl)-5-amino-4-imidazolecarboxamide <=> 5-Amino-4-imidazolecarboxyamide. 1-(5'-Phosphoribosyl)-5-amino-4-imidazolecarboxamide + Diphosphate <=> 5-Amino-4-imidazolecarboxyamide + 5-Phospho-alpha-D-ribose 1-diphosphate (R04378, EC 2.4.2.7). Catalysed by adenine phosphoribosyltransferase: K426_05535.
Dimethylallyl diphosphate <=> tRNA containing 6-isopentenyladenosine. Dimethylallyl diphosphate + tRNA adenine <=> Diphosphate + tRNA containing 6-isopentenyladenosine (R01122, EC 2.5.1.75). Catalysed by tRNA dimethylallyltransferase: miaA (K426_12045).
3-Methyl-2-oxobutanoic acid <=> [Dihydrolipoyllysine-residue (2-methylpropanoyl)transferase] S-(2-methylpropanoyl)dihydrolipoyllysine. 3-Methyl-2-oxobutanoic acid + Enzyme N6-(lipoyl)lysine <=> [Dihydrolipoyllysine-residue (2-methylpropanoyl)transferase] S-(2-methylpropanoyl)dihydrolipoyllysine + CO2 (R01701, EC 1.2.4.4). Catalysed by 2-oxoisovalerate dehydrogenase E1 component subunit alpha: K426_07820; 2-oxoisovalerate dehydrogenase E1 component subunit beta: K426_07825.
2-Oxobutanoate <=> 2-(alpha-Hydroxypropyl)thiamine diphosphate. 2-Oxobutanoate + Thiamin diphosphate <=> 2-(alpha-Hydroxypropyl)thiamine diphosphate + CO2 (R10996, EC 1.2.4.4). Catalysed by 2-oxoisovalerate dehydrogenase E1 component subunit alpha: K426_07820; 2-oxoisovalerate dehydrogenase E1 component subunit beta: K426_07825.
2-(alpha-Hydroxypropyl)thiamine diphosphate <=> Enzyme N6-(S-propyldihydrolipoyl)lysine. 2-(alpha-Hydroxypropyl)thiamine diphosphate + Enzyme N6-(lipoyl)lysine <=> Enzyme N6-(S-propyldihydrolipoyl)lysine + Thiamin diphosphate (R10997, EC 1.2.4.4). Catalysed by 2-oxoisovalerate dehydrogenase E1 component subunit alpha: K426_07820; 2-oxoisovalerate dehydrogenase E1 component subunit beta: K426_07825.
(S)-3-Methyl-2-oxopentanoic acid <=> [Dihydrolipoyllysine-residue (2-methylpropanoyl)transferase] S-(2-methylbutanoyl)dihydrolipoyllysine. (S)-3-Methyl-2-oxopentanoic acid + Enzyme N6-(lipoyl)lysine <=> [Dihydrolipoyllysine-residue (2-methylpropanoyl)transferase] S-(2-methylbutanoyl)dihydrolipoyllysine + CO2 (R04225, EC 1.2.4.4). Catalysed by 2-oxoisovalerate dehydrogenase E1 component subunit alpha: K426_07820; 2-oxoisovalerate dehydrogenase E1 component subunit beta: K426_07825.
(S)-2-Methylbutanoyl-CoA <=> [Dihydrolipoyllysine-residue (2-methylpropanoyl)transferase] S-(2-methylbutanoyl)dihydrolipoyllysine. (S)-2-Methylbutanoyl-CoA + Enzyme N6-(dihydrolipoyl)lysine <=> CoA + [Dihydrolipoyllysine-residue (2-methylpropanoyl)transferase] S-(2-methylbutanoyl)dihydrolipoyllysine (R03174, EC 2.3.1.168). Catalysed by 2-oxoisovalerate dehydrogenase E2 component (dihydrolipoyl transacylase): K426_07830.
D-Fructose <=> D-Fructose 6-phosphate. ATP + D-Fructose <=> ADP + D-Fructose 6-phosphate (R00760, EC 2.7.1.4). Catalysed by fructokinase: K426_05555.
D-Fructose 1-phosphate <=> Glycerone phosphate. D-Fructose 1-phosphate <=> Glycerone phosphate + D-Glyceraldehyde (R02568, EC 4.1.2.13). Catalysed by fructose-bisphosphate aldolase, class I: K426_07880; fructose-bisphosphate aldolase, class I: K426_10175.
D-Mannose <=> D-Mannose 6-phosphate. Protein N(pi)-phospho-L-histidine + D-Mannose <=> Protein histidine + D-Mannose 6-phosphate (R02630, EC 2.7.1.191). Catalysed by mannose PTS system EIIA component: K426_06055.
alpha-D-Glucose <=> beta-D-Glucose (R01602, EC 5.1.3.3). Catalysed by aldose 1-epimerase: K426_04610.
beta-D-Glucose <=> beta-D-Glucose 6-phosphate. ATP + beta-D-Glucose <=> ADP + beta-D-Glucose 6-phosphate (R01600, EC 2.7.1.2). Catalysed by glucokinase: K426_14205.
CTP <=> CMP. CTP + H2O <=> CMP + Diphosphate (R00515, EC 3.6.1.9, 3.6.1.-). Catalysed by nucleoside triphosphate diphosphatase: K426_12965; nucleoside triphosphate pyrophosphatase: K426_00010, K426_20745.
CMP <=> Cytidine. CMP + H2O <=> Cytidine + Orthophosphate (R00511, EC 3.1.3.5). Catalysed by 5'/3'-nucleotidase: surE.
Cytidine <=> Uridine. Cytidine + H2O <=> Uridine + Ammonia (R01878, EC 3.5.4.5). Catalysed by cytidine deaminase: K426_08590.
CDP <=> CMP. ATP + CMP <=> ADP + CDP (R00512, EC 2.7.4.25). Catalysed by CMP/dCMP kinase: cmk (K426_12465).
dCTP <=> dUTP. dCTP + H2O <=> dUTP + Ammonia (R02325, EC 3.5.4.13). Catalysed by dCTP deaminase: dcd (K426_08585).
dUDP <=> dUMP. ATP + dUMP <=> ADP + dUDP (R02098, EC 2.7.4.9). Catalysed by dTMP kinase: K426_12925.
D-Lysine <=> 6-Amino-2-oxohexanoate. D-Lysine + 2-Oxo acid <=> 6-Amino-2-oxohexanoate + D-Amino acid (R02851, EC 2.6.1.21). Catalysed by D-alanine transaminase: K426_20345.
L-Serine <=> Dehydroalanine. L-Serine <=> Dehydroalanine + H2O (R00590, EC 4.3.1.17). Catalysed by L-serine dehydratase: K426_07755, K426_16160.
L-Serine <=> 5,10-Methylenetetrahydromethanopterin. L-Serine + 5,6,7,8-Tetrahydromethanopterin <=> 5,10-Methylenetetrahydromethanopterin + Glycine + H2O (R09099, EC 2.1.2.1). Catalysed by glycine hydroxymethyltransferase: glyA.
N-Acetyl-D-glucosamine <=> N-Acetyl-alpha-D-glucosamine 1-phosphate. N-Acetyl-D-glucosamine + ATP <=> N-Acetyl-alpha-D-glucosamine 1-phosphate + ADP (R08968, EC 2.7.1.162, 2.7.1.-). Catalysed by N-acetylmuramate 1-kinase: K426_12495.
Chitobiose <=> N-Acetyl-D-glucosamine. Chitobiose + H2O <=> 2 N-Acetyl-D-glucosamine (R00022, EC 3.2.1.52). Catalysed by beta-N-acetylhexosaminidase: K426_16700.
Uroporphyrinogen I <=> Coproporphyrinogen I. Uroporphyrinogen I <=> Coproporphyrinogen I + 4 CO2 (R04972, EC 4.1.1.37). Catalysed by uroporphyrinogen decarboxylase: hemE.
Heme <=> Heme O. Heme + H2O + trans,trans-Farnesyl diphosphate <=> Heme O + Diphosphate (R07411, EC 2.5.1.141). Catalysed by heme o synthase: K426_03945.
Heme O <=> Heme A. Heme O + H2O + 2 Acceptor <=> Heme A + 2 Reduced acceptor (R07412, EC 1.17.99.9). Catalysed by heme a synthase: K426_16865.
L-Proline <=> Hydroxyproline. L-Proline + 2-Oxoglutarate + Oxygen <=> Hydroxyproline + Succinate + CO2 (R01252, EC 1.14.11.2). Catalysed by prolyl 4-hydroxylase: K426_08265, K426_18065.
Hydroxyproline <=> L-1-Pyrroline-3-hydroxy-5-carboxylate. Hydroxyproline + NAD+ <=> L-1-Pyrroline-3-hydroxy-5-carboxylate + NADH + H+ (R03291, EC 1.5.1.2). Catalysed by pyrroline-5-carboxylate reductase: K426_14985.
Hydroxyproline <=> L-1-Pyrroline-3-hydroxy-5-carboxylate. Hydroxyproline + NADP+ <=> L-1-Pyrroline-3-hydroxy-5-carboxylate + NADPH + H+ (R03293, EC 1.5.1.2). Catalysed by pyrroline-5-carboxylate reductase: K426_14985.
alpha-D-Ribose 1-phosphate <=> D-Ribose 5-phosphate (R01057, EC 5.4.2.2). Catalysed by phosphoglucomutase: K426_13590.
UMP <=> UTP. UTP + H2O <=> UMP + Diphosphate (R00662, EC 3.6.1.9, 3.6.1.-). Catalysed by nucleoside triphosphate diphosphatase: K426_12965; nucleoside triphosphate pyrophosphatase: K426_00010, K426_20745.
UMP <=> Uridine. UMP + H2O <=> Uridine + Orthophosphate (R00963, EC 3.1.3.5). Catalysed by 5'/3'-nucleotidase: surE.
Thiamin diphosphate <=> Thiamin triphosphate. Thiamin diphosphate + ADP <=> Thiamin triphosphate + AMP (R11319, EC 2.7.4.3). Catalysed by adenylate kinase: adk.
Inositol 1-phosphate <=> myo-Inositol. Inositol 1-phosphate + H2O <=> myo-Inositol + Orthophosphate (R01185, EC 3.1.3.25). Catalysed by myo-inositol-1(or 4)-monophosphatase: K426_00955, K426_07915.
Triacylated phosphatidyl-myo-inositol dimannoside <=> Triacylated phosphatidyl-myo-inositol trimannoside. GDP-D-mannose + Triacylated phosphatidyl-myo-inositol dimannoside <=> GDP + Triacylated phosphatidyl-myo-inositol trimannoside (R11994, EC 2.4.1.-). Catalysed by alpha-1,6-mannosyltransferase: K426_22109.
Menaquinone <=> Menaquinol. Menaquinone + H+ + NADH <=> Menaquinol + NAD+ (R02964, EC 1.6.5.2). Catalysed by NAD(P)H dehydrogenase (quinone): K426_11255, K426_11260, K426_22624, K426_26925; NAD(P)H dehydrogenase (quinone): K426_00695, K426_08195, K426_21954; NAD(P)H dehydrogenase (quinone): K426_02305.
2-Polyprenyl-6-methoxyphenol <=> 2-Polyprenyl-6-methoxy-1,4-benzoquinone. 2-Polyprenyl-6-methoxyphenol + Oxygen <=> 2-Polyprenyl-6-methoxy-1,4-benzoquinone + H2O (R08773, EC 1.14.13.-). Catalysed by 2-octaprenyl-6-methoxyphenol hydroxylase: K426_20120.
2-Polyprenyl-6-methoxy-1,4-benzoquinone <=> 2-Polyprenyl-3-methyl-6-methoxy-1,4-benzoquinone. 2-Polyprenyl-6-methoxy-1,4-benzoquinone + S-Adenosyl-L-methionine <=> 2-Polyprenyl-3-methyl-6-methoxy-1,4-benzoquinone + S-Adenosyl-L-homocysteine (R08774). Catalysed by demethylmenaquinone methyltransferase / 2-methoxy-6-polyprenyl-1,4-benzoquinol methylase: K426_17770.
2-Polyprenyl-3-methyl-6-methoxy-1,4-benzoquinone <=> 2-Polyprenyl-3-methyl-5-hydroxy-6-methoxy-1,4-benzoquinone. 2-Polyprenyl-3-methyl-6-methoxy-1,4-benzoquinone + Reduced acceptor + Oxygen <=> 2-Polyprenyl-3-methyl-5-hydroxy-6-methoxy-1,4-benzoquinone + Acceptor + H2O (R08775, EC 1.14.13.-). Catalysed by 3-demethoxyubiquinol 3-hydroxylase: K426_06110.
Links Ubiquinol and Ubiquinone. 2 Ubiquinol + Oxygen + 4 H+ <=> 2 Ubiquinone + 2 H2O + 4 H+ (R11325, EC 7.1.1.7). Catalysed by cytochrome bd ubiquinol oxidase subunit I: K426_21759; cytochrome bd ubiquinol oxidase subunit II: K426_21754.
Links Ubiquinol and Ubiquinone. 2 Ubiquinol + Oxygen + 8 H+ <=> 2 Ubiquinone + 2 H2O + 8 H+ (R11335, EC 7.1.1.3). Catalysed by cytochrome o ubiquinol oxidase subunit II: K426_11165, K426_14260; cytochrome o ubiquinol oxidase subunit I: K426_14265.
meso-2,6-Diaminoheptanedioate <=> UDP-N-acetylmuramoyl-L-alanyl-gamma-D-glutamyl-meso-2,6-diaminopimelate. ATP + UDP-N-acetylmuramoyl-L-alanyl-D-glutamate + meso-2,6-Diaminoheptanedioate <=> ADP + Orthophosphate + UDP-N-acetylmuramoyl-L-alanyl-gamma-D-glutamyl-meso-2,6-diaminopimelate (R02788, EC 6.3.2.13). Catalysed by UDP-N-acetylmuramoyl-L-alanyl-D-glutamate--2,6-diaminopimelate ligase: murE (K426_16625).
UDP-N-acetylmuramoyl-L-alanyl-gamma-D-glutamyl-meso-2,6-diaminopimelate <=> UDP-N-acetylmuramoyl-L-alanyl-D-glutamyl-6-carboxy-L-lysyl-D-alanyl-D-alanine. ATP + UDP-N-acetylmuramoyl-L-alanyl-gamma-D-glutamyl-meso-2,6-diaminopimelate + D-Alanyl-D-alanine <=> ADP + Orthophosphate + UDP-N-acetylmuramoyl-L-alanyl-D-glutamyl-6-carboxy-L-lysyl-D-alanyl-D-alanine (R04617, EC 6.3.2.10). Catalysed by UDP-N-acetylmuramoyl-tripeptide--D-alanyl-D-alanine ligase: K426_16620.
UDP-N-acetylmuramoyl-L-alanyl-D-glutamyl-6-carboxy-L-lysyl-D-alanyl-D-alanine <=> Undecaprenyl-diphospho-N-acetylmuramoyl-L-alanyl-D-glutamyl-meso-2,6-diaminopimeloyl-D-alanyl-D-alanine. UDP-N-acetylmuramoyl-L-alanyl-D-glutamyl-6-carboxy-L-lysyl-D-alanyl-D-alanine + di-trans,poly-cis-Undecaprenyl phosphate <=> UMP + Undecaprenyl-diphospho-N-acetylmuramoyl-L-alanyl-D-glutamyl-meso-2,6-diaminopimeloyl-D-alanyl-D-alanine (R05630, EC 2.7.8.13). Catalysed by phospho-N-acetylmuramoyl-pentapeptide-transferase: mraY (K426_16615).
Undecaprenyl-diphospho-N-acetylmuramoyl-L-alanyl-D-glutamyl-meso-2,6-diaminopimeloyl-D-alanyl-D-alanine <=> Undecaprenyl-diphospho-N-acetylmuramoyl-(N-acetylglucosamine)-L-alanyl-D-glutamyl-meso-2,6-diaminopimeloyl-D-alanyl-D-alanine. Undecaprenyl-diphospho-N-acetylmuramoyl-L-alanyl-D-glutamyl-meso-2,6-diaminopimeloyl-D-alanyl-D-alanine + UDP-N-acetyl-alpha-D-glucosamine <=> Undecaprenyl-diphospho-N-acetylmuramoyl-(N-acetylglucosamine)-L-alanyl-D-glutamyl-meso-2,6-diaminopimeloyl-D-alanyl-D-alanine + UDP (R05032, EC 2.4.1.227). Catalysed by UDP-N-acetylglucosamine--N-acetylmuramyl-(pentapeptide) pyrophosphoryl-undecaprenol N-acetylglucosamine transferase: murG (K426_16600).
UDP-glucose <=> D-Glucose 1-phosphate. UDP-glucose + H2O <=> UMP + D-Glucose 1-phosphate (R00287, EC 3.6.1.9). Catalysed by nucleoside triphosphate diphosphatase: K426_12965.
Sucrose <=> D-Glucose + D-Fructose. Sucrose + H2O <=> D-Fructose + D-Glucose (R00801, EC 3.2.1.20). Catalysed by alpha-glucosidase: K426_07150, K426_07155.
UDP-glucose <=> alpha,alpha'-Trehalose 6-phosphate. UDP-glucose + alpha-D-Glucose 6-phosphate <=> UDP + alpha,alpha'-Trehalose 6-phosphate (R02737, EC 2.4.1.15). Catalysed by trehalose 6-phosphate synthase: K426_09555, K426_26510.
alpha,alpha'-Trehalose 6-phosphate <=> alpha,alpha-Trehalose. alpha,alpha'-Trehalose 6-phosphate + H2O <=> alpha,alpha-Trehalose + Orthophosphate (R02778, EC 3.1.3.12). Catalysed by trehalose 6-phosphate phosphatase: K426_09565.
Cellobiose <=> D-Glucose. Cellobiose + H2O <=> 2 D-Glucose (R00306, EC 3.2.1.21). Catalysed by beta-glucosidase: K426_19880.
Cellodextrin <=> Cellobiose. Cellodextrin + (n-2) H2O <=> (n-2) D-Glucose + Cellobiose (R02887, EC 3.2.1.21). Catalysed by beta-glucosidase: K426_19880.
beta-D-Glucoside <=> D-Glucose. beta-D-Glucoside + H2O <=> D-Glucose + ROH (R03527, EC 3.2.1.21). Catalysed by beta-glucosidase: K426_19880.
D-Glucuronolactone <=> D-Glucarate. D-Glucuronolactone + NAD+ + 2 H2O <=> D-Glucarate + NADH + H+ (R02957, EC 1.2.1.3). Catalysed by aldehyde dehydrogenase (NAD+): K426_13765, K426_14660, K426_23379, K426_23394, K426_23529, K426_23619, K426_24309.
O-Succinyl-L-homoserine <=> 2-Oxobutanoate. O-Succinyl-L-homoserine + H2O <=> 2-Oxobutanoate + Succinate + Ammonia (R00999, EC 2.5.1.48). Catalysed by cystathionine gamma-synthase: K426_02960, K426_10600.
O-Succinyl-L-homoserine <=> L-Homocysteine. O-Succinyl-L-homoserine + Hydrogen sulfide <=> L-Homocysteine + Succinate (R01288, EC 2.5.1.48, 2.5.1.-). Catalysed by cystathionine gamma-synthase: K426_02960, K426_10600; O-succinylhomoserine sulfhydrylase: K426_09410.
Toluate <=> cis-1,2-Dihydroxy-4-methylcyclohexa-3,5-diene-1-carboxylate. Toluate + Oxygen + NADPH + H+ <=> cis-1,2-Dihydroxy-4-methylcyclohexa-3,5-diene-1-carboxylate + NADP+ (R05291, EC 1.14.12.-). Catalysed by benzoate/toluate 1,2-dioxygenase subunit alpha: K426_21234; benzoate/toluate 1,2-dioxygenase subunit beta: K426_21229; benzoate/toluate 1,2-dioxygenase reductase component: K426_04820, K426_12635.
cis-1,2-Dihydroxy-4-methylcyclohexa-3,5-diene-1-carboxylate <=> 4-Methylcatechol. cis-1,2-Dihydroxy-4-methylcyclohexa-3,5-diene-1-carboxylate + NADP+ <=> 4-Methylcatechol + CO2 + NADPH + H+ (R05293, EC 1.3.1.67). Catalysed by dihydroxycyclohexadiene carboxylate dehydrogenase: benD.
Indole-3-acetaldehyde <=> Indole-3-acetate. Indole-3-acetaldehyde + NAD+ + H2O <=> Indole-3-acetate + NADH + H+ (R02678, EC 1.2.1.3). Catalysed by aldehyde dehydrogenase (NAD+): K426_13765, K426_14660, K426_23379, K426_23394, K426_23529, K426_23619, K426_24309.
4-Hydroxybenzoyl-CoA <=> 4-Hydroxybenzoate. 4-Hydroxybenzoyl-CoA + H2O <=> 4-Hydroxybenzoate + CoA (R01301, EC 3.1.2.23). Catalysed by 4-hydroxybenzoyl-CoA thioesterase: K426_11445.
3-Oxoadipyl-CoA <=> 3-Oxoadipate. Succinyl-CoA + 3-Oxoadipate <=> Succinate + 3-Oxoadipyl-CoA (R02990, EC 2.8.3.6). Catalysed by 3-oxoadipate CoA-transferase, alpha subunit: K426_02210, K426_21664; 3-oxoadipate CoA-transferase, beta subunit: K426_02205, K426_21669.

Name of this pathway: Metabolic pathways - Sphingobium sp. TKS
KEGG pathway spht01100
